Pathway: Biosynthesis of nucleotide sugars - Planctopirus limnophila
KEGG pathway plm01250
Organism: Planctopirus limnophila (Prokaryotes > Bacteria > Planctomycetota > Planctopirus)
Genes are placed on KEGG's reference pathway by orthology. The organism may not use every step.
Class: Pathway map

dTDP-L-Rha biosynthesis, Glc-1P => dTDP-L-Rha (module M00793, complete in this genome):
Step 1: D-Glucose 1-phosphate => dTDP-glucose. dTTP + D-Glucose 1-phosphate <=> Diphosphate + dTDP-glucose (R02328, EC 2.7.7.24). Catalysed by glucose-1-phosphate thymidylyltransferase: Plim_3248.
Step 2: dTDP-glucose => dTDP-4-oxo-6-deoxy-D-glucose. dTDP-glucose <=> dTDP-4-oxo-6-deoxy-D-glucose + H2O (R06513, EC 4.2.1.46). Catalysed by dTDP-glucose 4,6-dehydratase: Plim_3582.
Step 3: dTDP-4-oxo-6-deoxy-D-glucose <=> dTDP-4-dehydro-beta-L-rhamnose (R06514, EC 5.1.3.13). Catalysed by dTDP-4-dehydrorhamnose 3,5-epimerase: Plim_1527.
Step 4: dTDP-4-dehydro-beta-L-rhamnose => dTDP-L-rhamnose. dTDP-L-rhamnose + NADP+ <=> dTDP-4-dehydro-beta-L-rhamnose + NADPH + H+ (R02777, EC 1.1.1.133). Catalysed by dTDP-4-dehydrorhamnose reductase: Plim_3292.

GDP-Man biosynthesis, Fru-6P => GDP-Man (module M01000, complete in this genome):
Step 1: D-Fructose 6-phosphate <=> D-Mannose 6-phosphate. D-Mannose 6-phosphate <=> D-Fructose 6-phosphate (R00772, EC 5.3.1.8). Catalysed by mannose-6-phosphate isomerase: Plim_1482.
Step 2: D-Mannose 6-phosphate <=> D-Mannose 1-phosphate (R01818, EC 5.4.2.8). Catalysed by phosphomannomutase: Plim_1316, Plim_3476; phosphomannomutase / phosphoglucomutase: Plim_3603.
Step 3: D-Mannose 1-phosphate => GDP-mannose. GTP + D-Mannose 1-phosphate <=> Diphosphate + GDP-mannose (R00885, EC 2.7.7.13). Catalysed by mannose-1-phosphate guanylyltransferase: Plim_2939.

GDP-L-Fuc biosynthesis, GDP-Man => GDP-L-Fuc (module M01016, complete in this genome):
Step 1: GDP-mannose => GDP-4-dehydro-6-deoxy-D-mannose. GDP-mannose <=> GDP-4-dehydro-6-deoxy-D-mannose + H2O (R00888, EC 4.2.1.47). Catalysed by GDPmannose 4,6-dehydratase: Plim_3411.
Step 2: GDP-4-dehydro-6-deoxy-D-mannose => GDP-L-fucose. GDP-L-fucose + NADP+ <=> GDP-4-dehydro-6-deoxy-D-mannose + NADPH + H+ (R05692, EC 1.1.1.271). Catalysed by GDP-L-fucose synthase: Plim_1041.

UDP-GlcA/GalA biosynthesis, UDP-Glc => UDP-GlcA => UDP-GalA (module M00999, complete in this genome):
Step 1: UDP-glucose => UDP-glucuronate. UDP-glucose + H2O + 2 NAD+ <=> UDP-glucuronate + 2 NADH + 2 H+ (R00286, EC 1.1.1.22). Catalysed by UDPglucose 6-dehydrogenase: Plim_3736.
Step 2: UDP-glucuronate <=> UDP-D-galacturonate (R01385, EC 5.1.3.6). Catalysed by UDP-glucuronate 4-epimerase: Plim_3735.

UDP-MurNAc biosynthesis, Fru-6P => UDP-MurNAc (module M00995, partly present):
Step 1: D-Fructose 6-phosphate => D-Glucosamine 6-phosphate. L-Glutamine + D-Fructose 6-phosphate <=> L-Glutamate + D-Glucosamine 6-phosphate (R00768, EC 2.6.1.16). Catalysed by glutamine---fructose-6-phosphate transaminase (isomerizing): Plim_1342.
Step 2: D-Glucosamine 6-phosphate => alpha-D-Glucosamine 1-phosphate. Reaction R02060. No gene is listed for this step.
Step 3: alpha-D-Glucosamine 1-phosphate => N-Acetyl-alpha-D-glucosamine 1-phosphate. Reaction R05332. No gene is listed for this step.
Step 4: N-Acetyl-alpha-D-glucosamine 1-phosphate => UDP-N-acetyl-alpha-D-glucosamine. UTP + N-Acetyl-alpha-D-glucosamine 1-phosphate <=> Diphosphate + UDP-N-acetyl-alpha-D-glucosamine (R00416, EC 2.7.7.23). Catalysed by UDP-N-acetylglucosamine/UDP-N-acetylgalactosamine diphosphorylase: Plim_4027; UDP-N-acetylglucosamine pyrophosphorylase: Plim_3650.
Step 5: UDP-N-acetyl-alpha-D-glucosamine => UDP-N-acetyl-3-(1-carboxyvinyl)-D-glucosamine. Phosphoenolpyruvate + UDP-N-acetyl-alpha-D-glucosamine <=> UDP-N-acetyl-3-(1-carboxyvinyl)-D-glucosamine + Orthophosphate (R00660, EC 2.5.1.7). Catalysed by UDP-N-acetylglucosamine 1-carboxyvinyltransferase: Plim_1195.
Step 6: UDP-N-acetyl-3-(1-carboxyvinyl)-D-glucosamine => UDP-N-acetylmuramate. UDP-N-acetylmuramate + NAD+ <=> UDP-N-acetyl-3-(1-carboxyvinyl)-D-glucosamine + NADH + H+ (R03191, EC 1.3.1.98). Catalysed by UDP-N-acetylmuramate dehydrogenase: Plim_0011. Alternatively: UDP-N-acetylmuramate + NADP+ <=> UDP-N-acetyl-3-(1-carboxyvinyl)-D-glucosamine + NADPH + H+ (R03192, EC 1.3.1.98). Catalysed by UDP-N-acetylmuramate dehydrogenase: Plim_0011.

CMP-KDO biosynthesis, ribulose-5P => CMP-KDO (module M00063, partly present):
Step 1: D-Ribulose 5-phosphate => D-Arabinose 5-phosphate. D-Arabinose 5-phosphate <=> D-Ribulose 5-phosphate (R01530, EC 5.3.1.13). Catalysed by arabinose-5-phosphate isomerase: Plim_3740.
Step 2: D-Arabinose 5-phosphate => 3-Deoxy-D-manno-octulosonate 8-phosphate. 3-Deoxy-D-manno-octulosonate 8-phosphate + Orthophosphate <=> Phosphoenolpyruvate + D-Arabinose 5-phosphate + H2O (R03254, EC 2.5.1.55). Catalysed by 2-dehydro-3-deoxyphosphooctonate aldolase (KDO 8-P synthase): Plim_4193.
Step 3: 3-Deoxy-D-manno-octulosonate 8-phosphate => 3-Deoxy-D-manno-octulosonate. Reaction R03350. No gene is listed for this step.
Step 4: 3-Deoxy-D-manno-octulosonate => CMP-3-deoxy-D-manno-octulosonate. CTP + 3-Deoxy-D-manno-octulosonate <=> Diphosphate + CMP-3-deoxy-D-manno-octulosonate (R03351, EC 2.7.7.38). Catalysed by 3-deoxy-manno-octulosonate cytidylyltransferase (CMP-KDO synthetase): Plim_1717.

ADP-LDmanHep biosynthesis, sedoheptulose-7P => ADP-LDmanHep (module M00064, partly present):
Step 1: Sedoheptulose 7-phosphate <=> D-glycero-beta-D-manno-Heptose 7-phosphate (R05645, EC 5.3.1.28). Catalysed by D-sedoheptulose 7-phosphate isomerase: Plim_1528.
Step 2: D-glycero-beta-D-manno-Heptose 7-phosphate => D-glycero-beta-D-manno-Heptose 1,7-bisphosphate. ATP + D-glycero-beta-D-manno-Heptose 7-phosphate <=> ADP + D-glycero-beta-D-manno-Heptose 1,7-bisphosphate (R05646, EC 2.7.1.167). Catalysed by D-beta-D-heptose 7-phosphate kinase / D-beta-D-heptose 1-phosphate adenosyltransferase: Plim_0898.
Step 3: D-glycero-beta-D-manno-Heptose 1,7-bisphosphate => D-glycero-beta-D-manno-Heptose 1-phosphate. Reaction R05647. No gene is listed for this step.
Step 4: D-glycero-beta-D-manno-Heptose 1-phosphate => ADP-D-glycero-beta-D-manno-heptose. ATP + D-glycero-beta-D-manno-Heptose 1-phosphate <=> Diphosphate + ADP-D-glycero-beta-D-manno-heptose (R05644, EC 2.7.7.70). Catalysed by D-beta-D-heptose 7-phosphate kinase / D-beta-D-heptose 1-phosphate adenosyltransferase: Plim_0898.
Step 5: ADP-D-glycero-beta-D-manno-heptose => ADP-L-glycero-beta-D-manno-heptose. Reaction R05176. No gene is listed for this step.

UDP-Glc biosynthesis, Glc => UDP-Glc (module M00549, partly present):
Step 1: alpha-D-Glucose => alpha-D-Glucose 6-phosphate. ATP + alpha-D-Glucose <=> ADP + alpha-D-Glucose 6-phosphate (R01786, EC 2.7.1.2). Catalysed by glucokinase: Plim_1388, Plim_2404. Alternatively: Polyphosphate + alpha-D-Glucose <=> Polyphosphate + alpha-D-Glucose 6-phosphate (R02189, EC 2.7.1.63). Catalysed by polyphosphate glucokinase: Plim_0758.
Step 2: alpha-D-Glucose 6-phosphate => D-Glucose 1-phosphate. D-Glucose 1-phosphate <=> alpha-D-Glucose 6-phosphate (R00959, EC 5.4.2.2). Catalysed by phosphoglucomutase: Plim_1409; phosphomannomutase / phosphoglucomutase: Plim_3603.
Step 3: D-Glucose 1-phosphate => UDP-glucose. Reaction R00289. No gene is listed for this step.

Further reactions:
- UDP-N-acetyl-alpha-D-glucosamine => UDP-N-acetyl-2-amino-2-deoxy-D-glucuronate. UDP-N-acetyl-alpha-D-glucosamine + 2 NAD+ + H2O <=> UDP-N-acetyl-2-amino-2-deoxy-D-glucuronate + 2 NADH + 2 H+ (R00421, EC 1.1.1.136). Catalysed by UDP-N-acetyl-D-glucosamine dehydrogenase: Plim_4103.
- UDP-N-acetyl-2-amino-2-deoxy-D-glucuronate => UDP-2-acetamido-2-deoxy-alpha-D-ribo-hex-3-uluronate. UDP-N-acetyl-2-amino-2-deoxy-D-glucuronate + NAD+ <=> UDP-2-acetamido-2-deoxy-alpha-D-ribo-hex-3-uluronate + NADH + H+ (R10140, EC 1.1.1.335). Catalysed by UDP-N-acetyl-2-amino-2-deoxyglucuronate dehydrogenase: Plim_2198.
- N-Acetyl-alpha-D-galactosamine 1-phosphate => UDP-N-acetyl-D-galactosamine. UTP + N-Acetyl-alpha-D-galactosamine 1-phosphate <=> Diphosphate + UDP-N-acetyl-D-galactosamine (R10183, EC 2.7.7.83). Catalysed by UDP-N-acetylglucosamine/UDP-N-acetylgalactosamine diphosphorylase: Plim_4027.
- D-Glucosamine 6-phosphate => N-Acetyl-D-glucosamine 6-phosphate. Acetyl-CoA + D-Glucosamine 6-phosphate <=> CoA + N-Acetyl-D-glucosamine 6-phosphate (R02058, EC 2.3.1.4). Catalysed by glucosamine-phosphate N-acetyltransferase: Plim_3969.
- Sedoheptulose 7-phosphate <=> D-glycero-alpha-D-manno-Heptose 7-phosphate (R09769, EC 5.3.1.28). Catalysed by D-sedoheptulose 7-phosphate isomerase: Plim_1528.
- UDP-glucuronate => UDP-D-xylose. UDP-glucuronate <=> UDP-D-xylose + CO2 (R01384, EC 4.1.1.35). Catalysed by UDP-glucuronate decarboxylase: Plim_3791.
- alpha-D-Galactose 1-phosphate => UDP-alpha-D-galactose. UDP-glucose + alpha-D-Galactose 1-phosphate <=> D-Glucose 1-phosphate + UDP-alpha-D-galactose (R00955, EC 2.7.7.12). Catalysed by UDPglucose--hexose-1-phosphate uridylyltransferase: Plim_1971.
- UDP-glucose <=> UDP-alpha-D-galactose (R00291, EC 5.1.3.2). Catalysed by UDP-glucose 4-epimerase: Plim_1343.
- D-Glucose 1-phosphate => ADP-glucose. ATP + D-Glucose 1-phosphate <=> Diphosphate + ADP-glucose (R00948, EC 2.7.7.27). Catalysed by glucose-1-phosphate adenylyltransferase: Plim_1691, Plim_1974.
- alpha-D-Glucose 6-phosphate <=> D-Fructose 6-phosphate (R13199, EC 5.3.1.9). Catalysed by glucose-6-phosphate isomerase: Plim_3994.
- D-Fructose => D-Fructose 6-phosphate. ATP + D-Fructose <=> ADP + D-Fructose 6-phosphate (R00760, EC 2.7.1.4). Catalysed by fructokinase: Plim_1998.

Modules complete in this genome:
- dTDP-L-Rha biosynthesis, Glc-1P => dTDP-L-Rha (M00793)
- GDP-L-Fuc biosynthesis, GDP-Man => GDP-L-Fuc (M01016)
- UDP-GlcA/GalA biosynthesis, UDP-Glc => UDP-GlcA => UDP-GalA (M00999)
- GDP-Man biosynthesis, Fru-6P => GDP-Man (M01000)
